One subsystem of AGORA2 Escherichia coli 2875000, a genome-scale metabolic model of Escherichia coli 2875000, version 2.01: 86 reactions and 74 genes.

1. 2,3-Cyclic UMP 3-nucleotidohydrolase, EC 3.1.4.16
   2,3-cyclic UMP(1-) + H2O => 3-UMP(2-) + H+  (cytosol)
   Genes: EC2875000_RS01020 or WP_001388792.1

2. 2,3-Cyclic CMP 3-nucleotidohydrolase, EC 3.1.4.16
   2,3-Cyclic CMP + H2O => 3-cmp + H+  (cytosol)
   Genes: WP_001388792.1 or EC2875000_RS01020

3. 2,3-Cyclic AMP 3-nucleotidohydrolase, EC 3.1.4.16
   2,3-Cyclic AMP + H2O => 3-AMP(2-) + H+  (cytosol)
   Genes: WP_001388792.1 or EC2875000_RS01020

4. 2,3-Cyclic GMP 3-nucleotidohydrolase, EC 3.1.4.16
   2,3-Cyclic GMP + H2O => 3-GMP + H+  (cytosol)
   Genes: EC2875000_RS01020 or WP_001388792.1

5. Adenylate Kinase, EC 2.7.4.3
   AMP + ATP <=> 2 ADP  (cytosol)
   Genes: 1116035.3.673_17.peg

6. Adentylate Kinase (GTP), EC 2.7.4.10, 2.7.4.4
   AMP + GTP <=> ADP + GDP  (cytosol)
   Genes: 1116035.3.673_17.peg

7. Adenylate Cyclase, EC 4.6.1.1
   ATP => 3,5-cyclic AMP(1-) + Diphosphate  (cytosol)
   Genes: (WP_001703926.1 or EC2875000_RS03045 or EC2875000_RS06655) or (EC2875000_RS06655 or EC2875000_RS03045 or WP_001703926.1)

8. 3, 5-Cyclic-Nucleotide Phosphodiesterase, EC 3.1.4.17, 3.1.4.53
   3,5-cyclic AMP(1-) + H2O => AMP + H+  (cytosol)
   Genes: EC2875000_RS06755

9. ADPribose Diphosphatase, EC 3.6.1.13
   ADPribose + H2O => AMP + 2 H+ + alpha-D-Ribose 5-phosphate  (cytosol)
   Genes: EC2875000_RS06745 or WP_000917117.1

10. AMP nucleosidase, EC 3.2.2.4
   AMP + H2O => Adenine + alpha-D-Ribose 5-phosphate  (cytosol)
   Genes: WP_001060244.1 or EC2875000_RS12700

11. adenine deaminase, EC 3.5.4.2
   Adenine + H2O + H+ => Hypoxanthine + Ammonium  (cytosol)
   Genes: WP_001065695.1 or EC2875000_RS03710

12. hypoxanthine dehydrogenase, EC 1.17.1.4
   H2O + Hypoxanthine + NAD+ => H+ + NADH + Xanthine  (cytosol)
   Genes: EC2875000_RS21110 or EC2875000_RS08155 or EC2875000_RS08150 or EC2875000_RS08145

13. Purine-Nucleoside Phosphorylase (Xanthosine), EC 2.4.2.-, 2.4.2.1
   phosphate + xanthosine <=> alpha-D-Ribose 1-phosphate + Xanthine  (cytosol)
   Genes: EC2875000_RS00130 or WP_000224877.1

14. Purine-Nucleoside Phosphorylase (Adenosine), EC 2.4.2.1
   Adenosine + phosphate <=> Adenine + alpha-D-Ribose 1-phosphate  (cytosol)
   Genes: EC2875000_RS00130 or WP_000224877.1

15. Ap4A hydrolase, EC 3.6.1.41
   P(1),P(4)-bis(5-adenosyl) tetraphosphate(4-) + H2O => 2 ADP + 2 H+  (cytosol)
   Genes: EC2875000_RS22200

16. 3, 5-Bisphosphate Nucleotidase, EC 3.1.3.7, 3.1.3.97
   H2O + adenosine 3,5-bismonophosphate(4-) => AMP + phosphate  (cytosol)
   Genes: EC2875000_RS01015

17. 3,5-Cyclic-nucleotide 5-nucleotidohydrolase
   3,5-Cyclic nucleotide + H2O <=> Nucleoside 5-phosphate  (cytosol)
   Genes: EC2875000_RS06755

18. ATPcytidine 5-Phosphotransferase, EC 2.7.1.213, 2.7.1.48
   ATP + Cytidine => ADP + CMP + H+  (cytosol)
   Genes: EC2875000_RS12375 or WP_001669775.1 or (WP_000808376.1 or EC2875000_RS08550)

19. cytidine kinase (GTP), EC 2.7.1.213, 2.7.1.48
   Cytidine + GTP => CMP + GDP + H+  (cytosol)
   Genes: EC2875000_RS12375 or WP_001669775.1 or (WP_000808376.1 or EC2875000_RS08550)

20. Cytidylate Kinase (CMP), EC 2.7.4.14, 2.7.4.25
   ATP + CMP <=> ADP + CDP  (cytosol)
   Genes: WP_000125016.1 or EC2875000_RS17885

21. adenylate kinase (CTP)
   AMP + CTP <=> ADP + CDP  (cytosol)
   Genes: 1116035.3.673_17.peg

22. Nucleoside-Diphosphate Kinase (ATP:CDP), EC 2.7.4.6
   ATP + CDP <=> ADP + CTP  (cytosol)
   Genes: EC2875000_RS10070 or WP_000963837.1

23. dCTP deaminase, EC 3.5.4.13
   CTP + H2O + H+ => Ammonium + UTP  (cytosol)
   Genes: WP_001234767.1 or EC2875000_RS12380

24. CTP Synthase (NH3), EC 6.3.4.2
   ATP + Ammonium + UTP => ADP + CTP + 2 H+ + phosphate  (cytosol)
   Genes: EC2875000_RS08665 or (EC2875000_RS05990 or WP_001388528.1)

25. ribonucleoside-triphosphate reductase (CTP), EC 1.17.4.2
   CTP + Reduced thioredoxin => dCTP + H2O + Oxidized thioredoxin  (cytosol)
   Genes: EC2875000_RS00920

26. adenylate kinase (dCTP)
   AMP + dCTP <=> ADP + dCDP  (cytosol)
   Genes: 1116035.3.673_17.peg

27. Cytidylate Kinase (dCMP), EC 2.7.4.13, 2.7.4.14, 2.7.4.25
   ATP + dCMP <=> ADP + dCDP  (cytosol)
   Genes: WP_000125016.1 or EC2875000_RS17885

28. Nucleoside-Diphosphate Kinase (ATP:dCDP), EC 2.7.4.6
   ATP + dCDP <=> ADP + dCTP  (cytosol)
   Genes: EC2875000_RS10070 or WP_000963837.1

29. dCTP deaminase, EC 3.5.4.13
   dCTP + H2O + H+ => dUTP + Ammonium  (cytosol)
   Genes: EC2875000_RS12380 or WP_001234767.1

30. adenylate kinase (dUTP)
   AMP + dUTP <=> ADP + dUDP  (cytosol)
   Genes: 1116035.3.673_17.peg

31. Nucleoside-Diphosphate Kinase (ATP:dUDP), EC 2.7.4.6
   ATP + dUDP <=> ADP + dUTP  (cytosol)
   Genes: EC2875000_RS10070 or WP_000963837.1

32. ATP:dUMP Phosphotransferase, EC 3.2.1.18
   ATP + dUMP <=> ADP + dUDP  (cytosol)
   Genes: WP_001295237.1 or EC2875000_RS03810 or EC2875000_RS01705

33. UTPcytidine 5-phosphotransferase, EC 2.7.1.48
   Cytidine + UTP => CMP + H+ + UDP  (cytosol)
   Genes: EC2875000_RS12375 or WP_001669775.1 or (EC2875000_RS08550 or WP_000808376.1)

34. Nucleoside-Diphosphate Kinase (ATP:UDP), EC 2.7.4.6
   ATP + UDP <=> ADP + UTP  (cytosol)
   Genes: 1116035.3.2862_16.peg

35. ribonucleoside-triphosphate reductase (UTP), EC 1.17.4.2
   Reduced thioredoxin + UTP => dUTP + H2O + Oxidized thioredoxin  (cytosol)
   Genes: EC2875000_RS00920

36. Uridine triphosphate:AMP phosphotransferase, EC 2.7.4.10
   AMP + UTP <=> ADP + UDP  (cytosol)
   Genes: 1116035.3.673_17.peg

37. Ribonucleoside-Diphosphate Reductase (CDP), EC 1.17.4.1
   CDP + Reduced thioredoxin => dCDP + H2O + Oxidized thioredoxin  (cytosol)
   Genes: EC2875000_RS11555 or (EC2875000_RS09215 and EC2875000_RS09225 and EC2875000_RS09220) or EC2875000_RS11560

38. Deoxyguanylate Kinase (dGMP:ATP), EC 2.7.4.12, 2.7.4.13, 2.7.4.8
   ATP + dGMP <=> ADP + dGDP  (cytosol)
   Genes: (EC2875000_RS03810 or WP_001295237.1 or EC2875000_RS01705) or WP_001695434.1 or (EC2875000_RS01705 or WP_001295237.1 or EC2875000_RS03810)

39. adenylate kinase (dGTP)
   AMP + dGTP <=> ADP + dGDP  (cytosol)
   Genes: 1116035.3.673_17.peg

40. Nucleoside-Diphosphate Kinase (ATP:dGDP), EC 2.7.4.6
   ATP + dGDP <=> ADP + dGTP  (cytosol)
   Genes: EC2875000_RS10070 or WP_000963837.1

41. Nucleoside triphosphate tripolyhydrolase, EC 3.1.5.1
   dGTP + H2O => Deoxyguanosine + triphosphate(5-)  (cytosol)
   Genes: WP_000057094.1

42. adenylate kinase (Inorganic triphosphate), EC 2.7.4.3
   AMP + triphosphate(5-) <=> ADP + Diphosphate  (cytosol)
   Genes: WP_001220233.1 or EC2875000_RS20195

43. Deoxyuridine Kinase (ATP:Deoxyuridine), EC 2.7.1.145, 2.7.1.21
   ATP + Deoxyuridine => ADP + dUMP + H+  (cytosol)
   Genes: (EC2875000_RS16260 or WP_000068079.1) or WP_001173673.1

44. Thymidylate Synthase, EC 2.1.1.45
   dUMP + 5,10-Methylenetetrahydrofolate => 7,8-Dihydrofolate + dTMP  (cytosol)
   Genes: 1116035.3.3232_20.peg

45. DTMP Kinase, EC 2.7.4.12, 2.7.4.13, 2.7.4.9
   ATP + dTMP => ADP + dTDP  (cytosol)
   Genes: (EC2875000_RS16990 or WP_001257000.1) or WP_001695434.1

46. adenylate kinase (dTTP)
   AMP + dTTP <=> ADP + dTDP  (cytosol)
   Genes: 1116035.3.673_17.peg

47. Nucleoside-Diphosphate Kinase (ATP:dTDP), EC 2.7.4.6
   ATP + dTDP <=> ADP + dTTP  (cytosol)
   Genes: EC2875000_RS10070 or WP_000963837.1

48. Deoxyuridine Phosphorylase, EC 2.4.2.1, 2.4.2.2, 2.4.2.3, 2.4.2.4
   Deoxyuridine + phosphate <=> 2-Deoxy-D-ribose 1-phosphate + uracil  (cytosol)
   Genes: EC2875000_RS00130 or WP_000224877.1

49. guanosine-5-triphosphate,3-diphosphate diphosphatase, EC 3.6.1.40
   Guanosine 3-diphosphate 5-triphosphate + H2O => H+ + phosphate + Guanosine 3,5-bis(diphosphate)  (cytosol)
   Genes: WP_001299253.1 or EC2875000_RS03185

50. guanosine-3,5-bis(diphosphate) 3-diphosphatase, EC 3.1.7.2
   H2O + Guanosine 3,5-bis(diphosphate) => GDP + Diphosphate  (cytosol)
   Genes: EC2875000_RS08645 or EC2875000_RS03800

51. Inosine hydrolase, EC 3.2.2.8
   H2O + Inosine => Hypoxanthine + D-ribose  (cytosol)
   Genes: EC2875000_RS22310 or EC2875000_RS11875

52. Nucleoside-Diphosphate Kinase (ATP:GDP), EC 2.7.4.6
   ATP + GDP <=> ADP + GTP  (cytosol)
   Genes: EC2875000_RS10070 or WP_000963837.1

53. Nucleoside-Diphosphate Kinase (ATP:DIDP), EC 2.7.4.6
   ATP + dIDP <=> ADP + dITP(4-)  (cytosol)
   Genes: WP_000963837.1

54. ATP:nucleoside-phosphate phosphotransferase
   ATP + Nucleoside phosphate <=> ADP + Nucleoside diphosphate  (cytosol)
   Genes: WP_001295237.1 or EC2875000_RS03810 or EC2875000_RS01705

55. 5-Nucleotidase (dAMP), EC 3.1.3.5, 3.1.3.89
   dAMP(2-) + H2O => 2-deoxyadenosine + phosphate  (cytosol)
   Genes: EC2875000_RS20165

56. Deoxyadenosine Deaminase, EC 3.5.4.4
   2-deoxyadenosine + H2O + H+ => Deoxyinosine + Ammonium  (cytosol)
   Genes: EC2875000_RS14430 or WP_000567490.1

57. 5-Nucleotidase (AMP), EC 3.1.3.5
   AMP + H2O => Adenosine + phosphate  (cytosol)
   Genes: EC2875000_RS20165

58. Adenosine Kinase, EC 2.7.1.20, 2.7.1.74
   Adenosine + ATP => ADP + AMP + H+  (cytosol)
   Genes: WP_001269527.1 or EC2875000_RS21945

59. 5-Nucleotidase (dGMP), EC 3.1.3.5, 3.1.3.89
   dGMP + H2O => Deoxyguanosine + phosphate  (cytosol)
   Genes: EC2875000_RS20165

60. 3, 5-Cyclic-Nucleotide Phosphodiesterase, EC 3.1.4.17, 3.1.4.35
   3,5-cyclic GMP(1-) + H2O => GMP + H+  (cytosol)
   Genes: EC2875000_RS06755

61. Guanylate Kinase (GMP:ATP), EC 2.7.4.8
   ATP + GMP <=> ADP + GDP  (cytosol)
   Genes: (EC2875000_RS01705 or WP_001295237.1 or EC2875000_RS03810) or (EC2875000_RS03810 or WP_001295237.1 or EC2875000_RS01705)

62. guanylate kinase (GMPdATP), EC 2.7.4.8
   dATP + GMP <=> dADP + GDP  (cytosol)
   Genes: EC2875000_RS01705 or EC2875000_RS03810 or WP_001295237.1

63. adenylate kinase (dATP)
   AMP + dATP <=> ADP + dADP  (cytosol)
   Genes: 1116035.3.673_17.peg

64. Nucleoside-Diphosphate Kinase (ATP:dADP), EC 2.7.4.6
   ATP + dADP <=> ADP + dATP  (cytosol)
   Genes: EC2875000_RS10070 or WP_000963837.1

65. ATP:AMP Phosphotransferase Ec:2.7.4.11
   ATP + dAMP(2-) <=> ADP + dADP  (cytosol)
   Genes: EC2875000_RS20195 or WP_001220233.1

66. GMP Reductase, EC 1.7.1.7
   GMP + 2 H+ + NADPH => IMP + NADP+ + Ammonium  (cytosol)
   Genes: 1116035.3.287.peg

67. Adenylosuccinate Synthase, EC 6.3.4.4
   L-aspartate + GTP + IMP => N6-(1,2-Dicarboxyethyl)-AMP + GDP + 2 H+ + phosphate  (cytosol)
   Genes: 1116035.3.4785.peg

68. IMP Dehydrogenase, EC 1.1.1.205
   H2O + IMP + NAD+ => H+ + NADH + Xanthosine 5-phosphate  (cytosol)
   Genes: 1116035.3.2850_19.peg

69. GMP Synthase, EC 6.3.5.2
   ATP + L-glutamine + H2O + Xanthosine 5-phosphate => AMP + L-glutamate + GMP + 2 H+ + Diphosphate  (cytosol)
   Genes: 1116035.3.2851_17.peg

70. 5-Nucleotidase (GMP), EC 3.1.3.5
   GMP + H2O => Guanosine + phosphate  (cytosol)
   Genes: EC2875000_RS20165

71. Guanosine ribohydrolase, EC 3.2.2.1
   Guanosine + H2O => Guanine + D-ribose  (cytosol)
   Genes: EC2875000_RS11875 or EC2875000_RS22310

72. guanosine kinase, EC 2.7.1.73
   ATP + Guanosine => ADP + GMP + H+  (cytosol)
   Genes: EC2875000_RS20180

73. Guanosine Aminohydrolase, EC 3.5.4.15
   Guanosine + H2O + H+ <=> Ammonium + xanthosine  (cytosol)
   Genes: EC2875000_RS12550

74. Xanthosine hydrolase, EC 3.2.2.8
   H2O + xanthosine => D-ribose + Xanthine  (cytosol)
   Genes: EC2875000_RS22310 or EC2875000_RS11875

75. 5-Nucleotidase (XMP), EC 3.1.3.5
   H2O + Xanthosine 5-phosphate => phosphate + xanthosine  (cytosol)
   Genes: EC2875000_RS20165

76. Ribonucleoside-Diphosphate Reductase (ADP), EC 1.17.4.1
   ADP + Reduced thioredoxin => dADP + H2O + Oxidized thioredoxin  (cytosol)
   Genes: EC2875000_RS11555 or (EC2875000_RS09225 and EC2875000_RS09215 and EC2875000_RS09220) or EC2875000_RS11560

77. Ribonucleoside-Diphosphate Reductase (GDP), EC 1.17.4.1
   GDP + Reduced thioredoxin => dGDP + H2O + Oxidized thioredoxin  (cytosol)
   Genes: EC2875000_RS11555 or (EC2875000_RS09225 and EC2875000_RS09215 and EC2875000_RS09220) or EC2875000_RS11560

78. Ribonucleoside-Diphosphate Reductase (UDP), EC 1.17.4.1
   Reduced thioredoxin + UDP => dUDP + H2O + Oxidized thioredoxin  (cytosol)
   Genes: EC2875000_RS11555 or (EC2875000_RS09225 and EC2875000_RS09215 and EC2875000_RS09220) or EC2875000_RS11560

79. ribonucleoside-triphosphate reductase (ATP), EC 1.17.4.2
   ATP + Reduced thioredoxin => dATP + H2O + Oxidized thioredoxin  (cytosol)
   Genes: EC2875000_RS00920

80. ribonucleoside-triphosphate reductase (GTP), EC 1.17.4.2
   GTP + Reduced thioredoxin => dGTP + H2O + Oxidized thioredoxin  (cytosol)
   Genes: EC2875000_RS00920

81. Sulfate Adenylyltransferase, EC 2.7.7.4
   ATP + H+ + sulfate => 5-adenylyl sulfate(2-) + Diphosphate  (cytosol)
   Genes: 1116035.3.3130_9.peg or 1116035.3.3131_10.peg

82. Adenylyl-Sulfate Kinase, EC 2.7.1.25
   5-adenylyl sulfate(2-) + ATP => ADP + H+ + Phosphoadenosine phosphosulfate  (cytosol)
   Genes: 1116035.3.3129.peg

83. Thymidine Kinase (ATP:Thymidine), EC 2.7.1.145, 2.7.1.21
   ATP + Thymidine => ADP + dTMP + H+  (cytosol)
   Genes: (EC2875000_RS16260 or WP_000068079.1) or WP_001173673.1

84. UMP Kinase, EC 2.7.4.14, 2.7.4.22, 2.7.4.4
   ATP + UMP <=> ADP + UDP  (cytosol)
   Genes: (WP_001220233.1 or EC2875000_RS20195) or (EC2875000_RS01705 or EC2875000_RS03810 or WP_001295237.1)

85. ITPcytidine 5-phosphotransferase, EC 2.7.4.14
   Cytidine + ITP(3-) => CMP + H+ + IDP(3-)  (cytosol)
   Genes: (EC2875000_RS17885 or WP_000125016.1) or (EC2875000_RS08550 or WP_000808376.1)

86. Nucleoside-Diphosphate Kinase (ATP:IDP), EC 2.7.4.6
   ATP + IDP(3-) <=> ADP + ITP(3-)  (cytosol)
   Genes: EC2875000_RS10070 or WP_000963837.1

Genes: EC2875000_RS01020, WP_001388792.1, WP_001065695.1, EC2875000_RS03710, 1116035.3.673_17.peg, WP_001220233.1, EC2875000_RS20195, WP_001703926.1, EC2875000_RS03045, EC2875000_RS06655, WP_001269527.1, EC2875000_RS21945, EC2875000_RS06745, WP_000917117.1, 1116035.3.3129.peg, 1116035.3.4785.peg, WP_001060244.1, EC2875000_RS12700, EC2875000_RS22200, EC2875000_RS01015, EC2875000_RS06755, EC2875000_RS08665, EC2875000_RS05990, WP_001388528.1, EC2875000_RS12375, WP_001669775.1, WP_000808376.1, EC2875000_RS08550, EC2875000_RS17885, WP_000125016.1, EC2875000_RS14430, WP_000567490.1, EC2875000_RS12380, WP_001234767.1, EC2875000_RS03810, WP_001295237.1, EC2875000_RS01705, WP_001695434.1, EC2875000_RS16990, WP_001257000.1, EC2875000_RS16260, WP_000068079.1, WP_001173673.1, EC2875000_RS00130, WP_000224877.1, 1116035.3.287.peg, 1116035.3.2851_17.peg, EC2875000_RS11875, EC2875000_RS22310, EC2875000_RS20180, WP_001299253.1, EC2875000_RS03185, EC2875000_RS21110, EC2875000_RS08155, EC2875000_RS08150, EC2875000_RS08145, 1116035.3.2850_19.peg, EC2875000_RS10070, WP_000963837.1, 1116035.3.2862_16.peg, EC2875000_RS20165, WP_000057094.1, EC2875000_RS08645, EC2875000_RS03800, EC2875000_RS11555, EC2875000_RS09225, EC2875000_RS09215, EC2875000_RS09220, EC2875000_RS11560, EC2875000_RS00920, 1116035.3.3130_9.peg, 1116035.3.3131_10.peg, 1116035.3.3232_20.peg, EC2875000_RS12550

Subsystem: Nucleotide interconversion